A KEGG organism pathway
Organism: Klebsiella aerogenes EA1509E (Prokaryotes > Bacteria > Enterobacteria > Klebsiella)
The steps and any description are KEGG's general ones. This genome's genes are matched to them by orthology.

## Reaction sequence 1
1. Benzoate => (1R,6S)-1,6-Dihydroxycyclohexa-2,4-diene-1-carboxylate. Benzoate + NADH + H+ + Oxygen <=> (1R,6S)-1,6-Dihydroxycyclohexa-2,4-diene-1-carboxylate + NAD+ (R05621, EC 1.14.12.10). Catalysed by benzoate/toluate 1,2-dioxygenase subunit alpha: CCG29901; benzoate/toluate 1,2-dioxygenase subunit beta: CCG29902; benzoate/toluate 1,2-dioxygenase reductase component: CCG29903.
2. (1R,6S)-1,6-Dihydroxycyclohexa-2,4-diene-1-carboxylate => Catechol. (1R,6S)-1,6-Dihydroxycyclohexa-2,4-diene-1-carboxylate + NAD+ <=> Catechol + NADH + CO2 + H+ (R00813, EC 1.3.1.25). Catalysed by dihydroxycyclohexadiene carboxylate dehydrogenase: CCG29904.
3. New starting compound: Toluate => cis-1,2-Dihydroxy-4-methylcyclohexa-3,5-diene-1-carboxylate. Toluate + Oxygen + NADH + H+ <=> cis-1,2-Dihydroxy-4-methylcyclohexa-3,5-diene-1-carboxylate + NAD+ (R05290, EC 1.14.12.-). Catalysed by benzoate/toluate 1,2-dioxygenase subunit alpha: CCG29901; benzoate/toluate 1,2-dioxygenase subunit beta: CCG29902; benzoate/toluate 1,2-dioxygenase reductase component: CCG29903.
4. cis-1,2-Dihydroxy-4-methylcyclohexa-3,5-diene-1-carboxylate => 4-Methylcatechol. cis-1,2-Dihydroxy-4-methylcyclohexa-3,5-diene-1-carboxylate + NAD+ <=> 4-Methylcatechol + CO2 + NADH + H+ (R05292, EC 1.3.1.67). Catalysed by dihydroxycyclohexadiene carboxylate dehydrogenase: CCG29904.
5. New starting compound: o-Toluate => 1,2-Dihydroxy-6-methylcyclohexa-3,5-dienecarboxylate. o-Toluate + Oxygen + NADH + H+ <=> 1,2-Dihydroxy-6-methylcyclohexa-3,5-dienecarboxylate + NAD+ (R05428, EC 1.14.12.-). Catalysed by benzoate/toluate 1,2-dioxygenase subunit alpha: CCG29901; benzoate/toluate 1,2-dioxygenase subunit beta: CCG29902; benzoate/toluate 1,2-dioxygenase reductase component: CCG29903.
6. 1,2-Dihydroxy-6-methylcyclohexa-3,5-dienecarboxylate => 2,3-Dihydroxytoluene. 1,2-Dihydroxy-6-methylcyclohexa-3,5-dienecarboxylate + NAD+ <=> 2,3-Dihydroxytoluene + NADH + CO2 + H+ (R05314, EC 1.3.1.68). Catalysed by dihydroxycyclohexadiene carboxylate dehydrogenase: CCG29904.
7. New starting compound: m-Methylbenzoate => 1,6-Dihydroxy-5-methylcyclohexa-2,4-dienecarboxylate. m-Methylbenzoate + NADH + Oxygen + H+ <=> 1,6-Dihydroxy-5-methylcyclohexa-2,4-dienecarboxylate + NAD+ (R05665, EC 1.14.12.-). Catalysed by benzoate/toluate 1,2-dioxygenase subunit alpha: CCG29901; benzoate/toluate 1,2-dioxygenase subunit beta: CCG29902; benzoate/toluate 1,2-dioxygenase reductase component: CCG29903.
8. 1,6-Dihydroxy-5-methylcyclohexa-2,4-dienecarboxylate => 2,3-Dihydroxytoluene. 1,6-Dihydroxy-5-methylcyclohexa-2,4-dienecarboxylate + NAD+ <=> 2,3-Dihydroxytoluene + CO2 + NADH + H+ (R05309, EC 1.3.1.-). Catalysed by dihydroxycyclohexadiene carboxylate dehydrogenase: CCG29904.

## Reaction sequence 2
1. 3,4-Dihydroxyphenylacetate => 2-Hydroxy-5-carboxymethylmuconate semialdehyde. 3,4-Dihydroxyphenylacetate + Oxygen <=> 2-Hydroxy-5-carboxymethylmuconate semialdehyde (R03303, EC 1.13.11.15). Catalysed by 3,4-dihydroxyphenylacetate 2,3-dioxygenase: CCG31926.
2. 2-Hydroxy-5-carboxymethylmuconate semialdehyde => 5-Carboxymethyl-2-hydroxymuconate. 2-Hydroxy-5-carboxymethylmuconate semialdehyde + NAD+ + H2O <=> 5-Carboxymethyl-2-hydroxymuconate + NADH + H+ (R04418, EC 1.2.1.60). Catalysed by 5-carboxymethyl-2-hydroxymuconic-semialdehyde dehydrogenase: CCG31925.
3. 5-Carboxymethyl-2-hydroxymuconate <=> 5-Carboxy-2-oxohept-3-enedioate (R04379, EC 5.3.3.10). Catalysed by 5-carboxymethyl-2-hydroxymuconate isomerase: CCG31927.
4. 5-Carboxy-2-oxohept-3-enedioate => 2-Hydroxyhepta-2,4-dienedioate. 5-Carboxy-2-oxohept-3-enedioate <=> 2-Hydroxyhepta-2,4-dienedioate + CO2 (R04380, EC 4.1.1.68). Catalysed by 5-oxopent-3-ene-1,2,5-tricarboxylate decarboxylase / 2-hydroxyhepta-2,4-diene-1,7-dioate isomerase: CCG31923, CCG31924.
5. 2-Hydroxyhepta-2,4-dienedioate => 2-Oxohept-3-enedioate. 2-Oxohept-3-enedioate <=> 2-Hydroxyhepta-2,4-dienedioate (R04134, EC 5.3.3.-). Catalysed by 5-oxopent-3-ene-1,2,5-tricarboxylate decarboxylase / 2-hydroxyhepta-2,4-diene-1,7-dioate isomerase: CCG31923, CCG31924.

## Reaction sequence 3
1. Catechol => cis,cis-Muconate. Catechol + Oxygen <=> cis,cis-Muconate (R00817, EC 1.13.11.1). Catalysed by catechol 1,2-dioxygenase: CCG29900.
2. cis,cis-Muconate <=> (S)-5-Oxo-2,5-dihydrofuran-2-acetate (R06989, EC 5.5.1.1). Catalysed by muconate cycloisomerase: CCG29898.
3. (S)-5-Oxo-2,5-dihydrofuran-2-acetate <=> 2-Oxo-2,3-dihydrofuran-5-acetate (R06990, EC 5.3.3.4). Catalysed by muconolactone D-isomerase: CCG29899.
4. 2-Oxo-2,3-dihydrofuran-5-acetate => 3-Oxoadipate. 2-Oxo-2,3-dihydrofuran-5-acetate + H2O <=> 3-Oxoadipate (R02991, EC 3.1.1.24). Catalysed by 3-oxoadipate enol-lactonase: CCG30254.

## Reaction sequence 4 (genes listed for only part of it)
1. p-Xylene => 4-Methylbenzyl alcohol. Reaction R05288. No gene is listed for this step.
2. 4-Methylbenzyl alcohol => p-Tolualdehyde. 4-Methylbenzyl alcohol + NAD+ <=> p-Tolualdehyde + NADH + H+ (R05282, EC 1.1.1.90). Catalysed by aryl-alcohol dehydrogenase: CCG29830.
3. p-Tolualdehyde => Toluate. p-Tolualdehyde + NADP+ + H2O <=> Toluate + NADPH + H+ (R05289, EC 1.2.1.28). Catalysed by benzaldehyde dehydrogenase (NAD): CCG29859.
4. New starting compound: o-Xylene => 2-Methylbenzyl alcohol. Reaction R05442. No gene is listed for this step.
5. 2-Methylbenzyl alcohol => 2-Methylbenzaldehyde. 2-Methylbenzyl alcohol + NAD+ <=> 2-Methylbenzaldehyde + NADH + H+ (R05348, EC 1.1.1.90). Catalysed by aryl-alcohol dehydrogenase: CCG29830.
6. 2-Methylbenzaldehyde => o-Toluate. 2-Methylbenzaldehyde + NADP+ + H2O <=> o-Toluate + NADPH + H+ (R05663, EC 1.2.1.28). Catalysed by benzaldehyde dehydrogenase (NAD): CCG29859.
7. New starting compound: m-Xylene => 3-Methylbenzyl alcohol. Reaction R05443. No gene is listed for this step.
8. 3-Methylbenzyl alcohol => 3-Methylbenzaldehyde. 3-Methylbenzyl alcohol + NAD+ <=> 3-Methylbenzaldehyde + NADH + H+ (R05347, EC 1.1.1.90). Catalysed by aryl-alcohol dehydrogenase: CCG29830.
9. 3-Methylbenzaldehyde => m-Methylbenzoate. 3-Methylbenzaldehyde + NADP+ + H2O <=> m-Methylbenzoate + NADPH + H+ (R05664, EC 1.2.1.28). Catalysed by benzaldehyde dehydrogenase (NAD): CCG29859.

## Reaction sequence 5 (genes listed for only part of it)
1. Toluene => Benzyl alcohol. Reaction R02550. No gene is listed for this step.
2. Benzyl alcohol => Benzaldehyde. Benzyl alcohol + NAD+ <=> Benzaldehyde + NADH + H+ (R01763, EC 1.1.1.90). Catalysed by aryl-alcohol dehydrogenase: CCG29830.
3. Benzaldehyde => Benzoate. Benzaldehyde + NAD+ + H2O <=> Benzoate + NADH + H+ (R01419, EC 1.2.1.28). Catalysed by benzaldehyde dehydrogenase (NAD): CCG29859.

## Further reactions
- 2-Hydroxymuconate <=> gamma-Oxalocrotonate (R03966, EC 5.3.2.6). Catalysed by 4-oxalocrotonate tautomerase: CCG29884.
- Acetaldehyde => Acetyl-CoA. Acetaldehyde + CoA + NAD+ <=> Acetyl-CoA + NADH + H+ (R00228, EC 1.2.1.10). Catalysed by acetaldehyde dehydrogenase / alcohol dehydrogenase: Alcohol dehydrogenase (EC 1.1.1.1) (CCG30528).
- 2-Hydroxy-5-methyl-cis,cis-muconate <=> 2-Oxo-5-methyl-cis-muconate (R05389, EC 5.3.2.6). Catalysed by 4-oxalocrotonate tautomerase: CCG29884.
- trans-Cinnamate => cis-3-(3-Carboxyethenyl)-3,5-cyclohexadiene-1,2-diol. trans-Cinnamate + Oxygen + NADH + H+ <=> cis-3-(3-Carboxyethenyl)-3,5-cyclohexadiene-1,2-diol + NAD+ (R06783, EC 1.14.12.19). Catalysed by 3-phenylpropionate/trans-cinnamate dioxygenase ferredoxin reductase component: CCG33376.
- 4-Methylcatechol => 3-Methyl-cis,cis-hexadienedioate. 4-Methylcatechol + Oxygen <=> 3-Methyl-cis,cis-hexadienedioate (R05299, EC 1.13.11.1). Catalysed by catechol 1,2-dioxygenase: CCG29900.
- 3-Methyl-cis,cis-hexadienedioate <=> 3-Methylmuconolactone (R09229, EC 5.5.1.1). Catalysed by muconate cycloisomerase: CCG29898.
- Toluate => cis-1,2-Dihydroxy-4-methylcyclohexa-3,5-diene-1-carboxylate. Toluate + Oxygen + NADPH + H+ <=> cis-1,2-Dihydroxy-4-methylcyclohexa-3,5-diene-1-carboxylate + NADP+ (R05291, EC 1.14.12.-). Catalysed by benzoate/toluate 1,2-dioxygenase subunit alpha: CCG29901; benzoate/toluate 1,2-dioxygenase subunit beta: CCG29902; benzoate/toluate 1,2-dioxygenase reductase component: CCG29903.
- cis-1,2-Dihydroxy-4-methylcyclohexa-3,5-diene-1-carboxylate => 4-Methylcatechol. cis-1,2-Dihydroxy-4-methylcyclohexa-3,5-diene-1-carboxylate + NADP+ <=> 4-Methylcatechol + CO2 + NADPH + H+ (R05293, EC 1.3.1.67). Catalysed by dihydroxycyclohexadiene carboxylate dehydrogenase: CCG29904.
- 3,4-Dihydroxybenzoate => 3-Carboxy-cis,cis-muconate. 3,4-Dihydroxybenzoate + Oxygen <=> 3-Carboxy-cis,cis-muconate (R01631, EC 1.13.11.3). Catalysed by protocatechuate 3,4-dioxygenase, alpha subunit: CCG29822; protocatechuate 3,4-dioxygenase, beta subunit: CCG29823.
- 3-Carboxy-cis,cis-muconate => 2-Carboxy-2,5-dihydro-5-oxofuran-2-acetate. 2-Carboxy-2,5-dihydro-5-oxofuran-2-acetate <=> 3-Carboxy-cis,cis-muconate (R03307, EC 5.5.1.2). Catalysed by 3-carboxy-cis,cis-muconate cycloisomerase: CCG30255.
- 2-Carboxy-2,5-dihydro-5-oxofuran-2-acetate => 2-Oxo-2,3-dihydrofuran-5-acetate. 2-Carboxy-2,5-dihydro-5-oxofuran-2-acetate <=> 2-Oxo-2,3-dihydrofuran-5-acetate + CO2 (R03470, EC 4.1.1.44). Catalysed by 4-carboxymuconolactone decarboxylase: CCG30073, CCG30253, CCG30348.
- 4-Hydroxybenzoate => 3,4-Dihydroxybenzoate. 4-Hydroxybenzoate + Oxygen + NADPH + H+ <=> 3,4-Dihydroxybenzoate + NADP+ + H2O (R01298, EC 1.14.13.2). Catalysed by p-hydroxybenzoate 3-monooxygenase: CCG31895.
- Benzoate => (1R,6S)-1,6-Dihydroxycyclohexa-2,4-diene-1-carboxylate. Benzoate + NADPH + H+ + Oxygen <=> (1R,6S)-1,6-Dihydroxycyclohexa-2,4-diene-1-carboxylate + NADP+ (R05622, EC 1.14.12.10). Catalysed by benzoate/toluate 1,2-dioxygenase subunit alpha: CCG29901; benzoate/toluate 1,2-dioxygenase subunit beta: CCG29902; benzoate/toluate 1,2-dioxygenase reductase component: CCG29903.
- 3-Hydroxybenzaldehyde => 3-Hydroxybenzoate. 3-Hydroxybenzaldehyde + NAD+ + H2O <=> 3-Hydroxybenzoate + NADH + H+ (R07667, EC 1.2.1.28). Catalysed by benzaldehyde dehydrogenase (NAD): CCG29859.
- Phenol => 4-Hydroxybenzoate. 4-Hydroxybenzoate <=> Phenol + CO2 (R01238, EC 4.1.1.61). Catalysed by vanillate/4-hydroxybenzoate decarboxylase subunit C: CCG33629; flavin prenyltransferase: CCG28909, CCG33433, CCG33628; vanillate/4-hydroxybenzoate decarboxylase subunit D: CCG33630.
- 4-Hydroxyphenylacetate => 3,4-Dihydroxyphenylacetate. 4-Hydroxyphenylacetate + Oxygen + NADH + H+ <=> 3,4-Dihydroxyphenylacetate + NAD+ + H2O (R02698, EC 1.14.14.9). Catalysed by 4-hydroxyphenylacetate 3-monooxygenase: CCG31932; flavin reductase (NADH): CCG31933.
- Phenylpropanoate => cis-3-(Carboxy-ethyl)-3,5-cyclo-hexadiene-1,2-diol. Phenylpropanoate + Oxygen + NADH + H+ <=> cis-3-(Carboxy-ethyl)-3,5-cyclo-hexadiene-1,2-diol + NAD+ (R06782, EC 1.14.12.19). Catalysed by 3-phenylpropionate/trans-cinnamate dioxygenase ferredoxin reductase component: CCG33376.
- 1-Hydroxymethylnaphthalene => 1-Naphthaldehyde. 1-Hydroxymethylnaphthalene + NAD+ <=> 1-Naphthaldehyde + NADH + H+ (R06917, EC 1.1.1.1). Catalysed by S-(hydroxymethyl)glutathione dehydrogenase / alcohol dehydrogenase: CCG29816; acetaldehyde dehydrogenase / alcohol dehydrogenase: Alcohol dehydrogenase (EC 1.1.1.1); alcohol dehydrogenase, propanol-preferring: CCG29931; alcohol dehydrogenase: CCG32511, CCG32769.
- (2-Naphthyl)methanol => 2-Naphthaldehyde. (2-Naphthyl)methanol + NAD+ <=> 2-Naphthaldehyde + NADH + H+ (R06927, EC 1.1.1.1). Catalysed by S-(hydroxymethyl)glutathione dehydrogenase / alcohol dehydrogenase: CCG29816; acetaldehyde dehydrogenase / alcohol dehydrogenase: Alcohol dehydrogenase (EC 1.1.1.1); alcohol dehydrogenase, propanol-preferring: CCG29931; alcohol dehydrogenase: CCG32511, CCG32769.
- 2-Fluorobenzoate => 6-Fluorocyclohexadiene-cis,cis-1,2-diol-1-carboxylate. 2-Fluorobenzoate + NADH + H+ + Oxygen <=> 6-Fluorocyclohexadiene-cis,cis-1,2-diol-1-carboxylate + NAD+ (R08101, EC 1.14.12.10). Catalysed by benzoate/toluate 1,2-dioxygenase subunit alpha: CCG29901; benzoate/toluate 1,2-dioxygenase subunit beta: CCG29902; benzoate/toluate 1,2-dioxygenase reductase component: CCG29903.
- 3-Fluorobenzoate => 5-Fluorocyclohexadiene-cis,cis-1,2-diol-1-carboxylate. 3-Fluorobenzoate + NADH + H+ + Oxygen <=> 5-Fluorocyclohexadiene-cis,cis-1,2-diol-1-carboxylate + NAD+ (R08109, EC 1.14.12.10). Catalysed by benzoate/toluate 1,2-dioxygenase subunit alpha: CCG29901; benzoate/toluate 1,2-dioxygenase subunit beta: CCG29902; benzoate/toluate 1,2-dioxygenase reductase component: CCG29903.
- 5-Fluorocyclohexadiene-cis,cis-1,2-diol-1-carboxylate => 4-Fluorocatechol. 5-Fluorocyclohexadiene-cis,cis-1,2-diol-1-carboxylate + NAD+ <=> 4-Fluorocatechol + NADH + CO2 + H+ (R08112, EC 1.3.1.25). Catalysed by dihydroxycyclohexadiene carboxylate dehydrogenase: CCG29904.
- 4-Fluorobenzoate => 4-Fluorocyclohexadiene-cis,cis-1,2-diol-1-carboxylate. 4-Fluorobenzoate + NADH + H+ + Oxygen <=> 4-Fluorocyclohexadiene-cis,cis-1,2-diol-1-carboxylate + NAD+ (R08110, EC 1.14.12.10). Catalysed by benzoate/toluate 1,2-dioxygenase subunit alpha: CCG29901; benzoate/toluate 1,2-dioxygenase subunit beta: CCG29902; benzoate/toluate 1,2-dioxygenase reductase component: CCG29903.
- 4-Fluorocyclohexadiene-cis,cis-1,2-diol-1-carboxylate => 4-Fluorocatechol. 4-Fluorocyclohexadiene-cis,cis-1,2-diol-1-carboxylate + NAD+ <=> 4-Fluorocatechol + NADH + CO2 + H+ (R08113, EC 1.3.1.25). Catalysed by dihydroxycyclohexadiene carboxylate dehydrogenase: CCG29904.

Name of this pathway: Degradation of aromatic compounds - Klebsiella aerogenes EA1509E
KEGG pathway ear01220
Class: Pathway map

## Modules complete in this genome
- Homoprotocatechuate degradation, homoprotocatechuate => 2-oxohept-3-enedioate (M00533)
- Benzoate degradation, benzoate => catechol / methylbenzoate => methylcatechol (M00551)
- Catechol ortho-cleavage, catechol => 3-oxoadipate (M00568)
